A KEGG organism pathway
Organism: Corynebacterium glutamicum K051 (Prokaryotes > Bacteria > Actinomycetota > Corynebacterium)
Genes are placed on KEGG's reference pathway by orthology. The organism may not use every step.

[Reactions]
  D-Glucose 1-phosphate => dTDP-glucose. dTTP + D-Glucose 1-phosphate <=> Diphosphate + dTDP-glucose (R02328, EC 2.7.7.24). Catalysed by glucose-1-phosphate thymidylyltransferase: RmlA1 (WA5_0325).
  dTDP-glucose => dTDP-4-oxo-6-deoxy-D-glucose. dTDP-glucose <=> dTDP-4-oxo-6-deoxy-D-glucose + H2O (R06513, EC 4.2.1.46). Catalysed by dTDP-glucose 4,6-dehydratase: RmlB1 (WA5_0327).

[Compounds on the reference map, across all species]
D-Glucose 1-phosphate; dTDP-glucose; dTDP-4-amino-4,6-dideoxy-D-glucose; Acarbose; dTDP-4-oxo-6-deoxy-D-glucose; Validamycin A; 2-epi-5-epi-Valiolone; 2-epi-5-epi-Valiolone 7-phosphate; 5-epi-Valiolone 7-phosphate; 5-epi-Valiolone; 2-Keto-5-epi-valiolone; Valienone; Valienone 7-phosphate; Salbostatin; Cetoniacytone A; Validoxylamine A; alpha-D-Sedoheptulopyranose 7-phosphate; Acarbose 7IV-phosphate; 5-epi-Valiolol 7-phosphate; 1-epi-Valienol 7-phosphate; 1,7-Diphospho-1-epi-valienol; NDP-1-epi-valienol 7-phosphate; dTDP-acarviose-7-phosphate; 1-epi-Valienol 1-phosphate; NDP-1-epi-valienol; Salbostatin 6'-phosphate; Validamine 7-phosphate; Validone 7-phosphate; Validoxylamine A 7'-phosphate; 2-Amino-5-epi-valiolone; 2-Aminovalienone; Cetoniacytone B; Validamycin B; Valienol 1-phosphate; GDP-valienol; Valienol 7-phosphate

This pathway is Acarbose and validamycin biosynthesis - Corynebacterium glutamicum K051.
KEGG pathway cgu00525
Class: Metabolism > Biosynthesis of other secondary metabolites

[Related pathways]
  Pentose phosphate pathway; Amino sugar and nucleotide sugar metabolism
